Fatty Acid Degradation in an organism or community that the file does not name
Subsystem of P2_C4 (Mvgnu/glyclact), a genome-scale metabolic model of an organism or community that the file does not name. It holds 3 reactions and 1 gene.
The model file names no subsystems; reactions are grouped by the subsystem or pathway that their identifiers have in BiGG, VMH, KEGG or MetaCyc, so a group may be only a fragment of its pathway.

- H+ + Trans-Hex-2-enoyl-CoA + Nicotinamide adenine dinucleotide - reduced <-> Hexanoyl-CoA (n-C6:0CoA) + Nicotinamide adenine dinucleotide in the cytosol. Acyl-CoA dehydrogenase (hexanoyl-CoA) (EC 1.3.1.44), encoded by FAMNLECB_00798.
- Nicotinamide adenine dinucleotide + Octanoyl-CoA (n-C8:0CoA) <-> H+ + Nicotinamide adenine dinucleotide - reduced + Trans-Oct-2-enoyl-CoA in the cytosol. Acyl-CoA dehydrogenase (octanoyl-CoA) (EC 1.3.99.3), encoded by FAMNLECB_00798.
- Nicotinamide adenine dinucleotide + Tetradecanoyl-CoA (n-C14:0CoA) <-> H+ + Nicotinamide adenine dinucleotide - reduced + Trans-Tetradec-2-enoyl-CoA in the cytosol. Acyl-CoA dehydrogenase (tetradecanoyl-CoA) (EC 1.3.99.3), encoded by FAMNLECB_00798.